A KEGG organism pathway
Organism: Acetivibrio thermocellus DSM 1313 (Prokaryotes > Bacteria > Clostridia > Acetivibrio)
Projected from a reference pathway through KEGG orthologs, so not all of it need apply to this organism.

Genes
  Clo1313_0962: 5-formyltetrahydrofolate cyclo-ligase [K01934; EC 6.3.3.2]
  Clo1313_1031: dihydrofolate reductase region [K00287; EC 1.5.1.3]
  Clo1313_1155: Glycine hydroxymethyltransferase [K00600; EC 2.1.2.1]
  Clo1313_1030: thymidylate synthase [K00560; EC 2.1.1.45]
  Clo1313_1581: homocysteine S-methyltransferase [K00548; EC 2.1.1.13]

This pathway is Folate transport and metabolism - Acetivibrio thermocellus DSM 1313.
KEGG pathway ctx04981
Class: Organismal Systems > Digestive system
